33945.8 (emmamglass/ProbioticsAndWomensHealth): Exchange and demand reactions
Organism: Enterococcus avium
50 reactions.

Boundary reactions, extracellular, both ways: Deoxyuridine; Co2+; Ca2+; L-Leucine; Tetrathionate; Deoxyadenosine; Mn2+; L-Phenylalanine; Trithionate; L-Tyrosine; Folate; BIOT; Cl-; PAN; L-Glutamate; L-Proline; Thiamin; L-Tryptophan; Fe2+; Pyridoxol; Thyminose; K+; L-Methionine; Na+; Nicotinamide; L-Valine; Mg; L-Histidine; Nitrate; Riboflavin; Phosphate; H2O; H+; Nitrite; Menaquinol 8; Sulfite; methymenaquinol 7; L-Alanine; L-Arginine; L-Asparagine; L-Aspartate; L-Cysteine; L-Glutamine; Glycine; L-Isoleucine; L-Lysine; L-Serine; L-Threonine; D-Glucose.

Boundary reactions, cytosol, leaves the system: Biomass.